One subsystem of iNJ661_middlebrook_ficha2 (rocobull/Trabalho_BS_Grupo1), a genome-scale metabolic model of an organism or community that the file does not name: 14 reactions.
The model file names no subsystems; reactions are grouped by the subsystem or pathway that their identifiers have in BiGG, VMH, KEGG or MetaCyc, so a group may be only a fragment of its pathway.

reaction | equation | compartment | EC | gene rule | PMID
2-aceto-2-hydroxybutanoate synthase | 2-Oxobutanoate + H+ + Pyruvate → (S)-2-Aceto-2-hydroxybutanoate + CO2 | cytoplasm | 2.2.1.6 | - | -
acetolactate synthase | H+ + 2 Pyruvate → (S)-2-Acetolactate + CO2 | cytoplasm | 2.2.1.6 | - | -
dihydroxy-acid dehydratase (2,3-dihydroxy-3-methylbutanoate) | (R)-2,3-Dihydroxy-3-methylbutanoate → 3-Methyl-2-oxobutanoate + H2O | cytoplasm | 4.2.1.9 | - | -
2-isopropylmalate synthase | 3-Methyl-2-oxobutanoate + Acetyl-CoA + H2O → 3-Carboxy-3-hydroxy-4-methylpentanoate + CoA + H+ | cytoplasm | 2.3.3.13 | - | -
2-isopropylmalate hydratase | 2-Isopropylmaleate + H2O ⇌ 3-Carboxy-3-hydroxy-4-methylpentanoate | cytoplasm | 4.2.1.33 | - | -
valine transaminase | 2-Oxoglutarate + L-Valine ⇌ 3-Methyl-2-oxobutanoate + L-Glutamate | cytoplasm | 2.6.1.42, 2.6.1.6 | - | -
isoleucine transaminase | 2-Oxoglutarate + L-Isoleucine ⇌ (S)-3-Methyl-2-oxopentanoate + L-Glutamate | cytoplasm | 2.6.1.42 | - | -
leucine transaminase | 2-Oxoglutarate + L-Leucine ⇌ 4-Methyl-2-oxopentanoate + L-Glutamate | cytoplasm | 2.6.1.42, 2.6.1.6, 2.6.1.67 | - | -
Dihydroxy-acid dehydratase (2,3-dihydroxy-3-methylpentanoate) | (R)-2,3-Dihydroxy-3-methylpentanoate → (S)-3-Methyl-2-oxopentanoate + H2O | cytoplasm | 4.2.1.9 | - | -
3-isopropylmalate dehydrogenase | 3-Carboxy-2-hydroxy-4-methylpentanoate + NAD+ → 3-Carboxy-4-methyl-2-oxopentanoate + H+ + NADH | cytoplasm | 1.1.1.85 | - | -
2-Oxo-4-methyl-3-carboxypentanoate decarboxylation | 3-Carboxy-4-methyl-2-oxopentanoate + H+ → 4-Methyl-2-oxopentanoate + CO2 | cytoplasm | 1.1.1.85 | - | -
3-isopropylmalate dehydratase | 3-Carboxy-2-hydroxy-4-methylpentanoate ⇌ 2-Isopropylmaleate + H2O | cytoplasm | 4.2.1.33 | - | -
methylmalonate-semialdehyde dehydrogenase | 2-Methyl-3-oxopropanoate + CoA + NAD+ → CO2 + NADH + Propanoyl-CoA | cytoplasm | 1.2.1.27 | - | -
3-oxoacid CoA-transferase | Acetoacetate + Succinyl-CoA ⇌ Acetoacetyl-CoA + Succinate | cytoplasm | - | - | -

Subsystem: Valine, leucine, and isoleucine metabolism